Ubiquinone and other terpenoid-quinone biosynthesis in Enterococcus faecalis ATCC 35038
Subsystem of AGORA2 Enterococcus faecalis ATCC 35038, a genome-scale metabolic model of Enterococcus faecalis ATCC 35038, version 2.01. It holds 25 reactions and 11 genes.

- chorismate => 4-hydroxybenzoate + Pyruvate in the cytosol. Chorismate pyruvate lyase (EC 4.1.3.40), no gene assigned. MetaNetX MNXR1161.
- 4-hydroxybenzoate + all-trans-Octaprenyl diphosphate => 3-Octaprenyl-4-hydroxybenzoate + Diphosphate in the cytosol. Hydroxybenzoate octaprenyltransferase (EC 2.5.1.39), no gene assigned. MetaNetX MNXR55621.
- 3-Octaprenyl-4-hydroxybenzoate + proton => 2-Octaprenylphenol + Carbon dioxide in the cytosol. Octaprenyl-hydroxybenzoate decarboxylase (EC 4.1.1.-), encoded by WP_002355939.1. MetaNetX MNXR3978.
- 2-Octaprenylphenol + 2 ATP + 3 Water + Nicotinamide adenine dinucleotide => 2-Octaprenyl-6-hydroxyphenol + 2 ADP + 3 proton + Nicotinamide adenine dinucleotide - reduced + 2 hydrogenphosphate in the cytosol. 2-Octaprenylphenol hydroxylase (anaerobic), no gene assigned. MetaNetX MNXR3981.
- 2-Octaprenyl-6-hydroxyphenol + S-Adenosyl-L-methionine => 2-Octaprenyl-6-methoxyphenol + S-Adenosyl-L-homocysteine + proton in the cytosol. 2-octaprenyl-6-hydroxyphenol methylase (EC 2.1.1.222, 2.1.1.64), no gene assigned. MetaNetX MNXR3953.
- 2-Octaprenyl-6-methoxyphenol + 2 ATP + 3 Water + Nicotinamide adenine dinucleotide => 2-Octaprenyl-6-methoxy-1,4-benzoquinol + 2 ADP + 3 proton + Nicotinamide adenine dinucleotide - reduced + 2 hydrogenphosphate in the cytosol. 2-octaprenyl-6-methoxyphenol hydroxylase (anaerobic) (EC 1.14.13.-), no gene assigned.
- 2-Octaprenyl-6-methoxy-1,4-benzoquinol + S-Adenosyl-L-methionine => 2-Octaprenyl-3-methyl-6-methoxy- 1,4-benzoquinol + S-Adenosyl-L-homocysteine + proton in the cytosol. 2-Octaprenyl-6-methoxy-benzoquinol methylase (EC 2.1.1.201), no gene assigned. MetaNetX MNXR69584.
- 2-Octaprenyl-3-methyl-6-methoxy- 1,4-benzoquinol + 2 ATP + 3 Water + Nicotinamide adenine dinucleotide => 2-Octaprenyl-3-methyl-5-hydroxy-6-methoxy-1,4-benzoquinol + 2 ADP + 3 proton + Nicotinamide adenine dinucleotide - reduced + 2 hydrogenphosphate in the cytosol. 2-Octaprenyl-3-methyl-6-methoxy-1,4-benzoquinol hydroxylase (anaerobic) (EC 1.14.13.-), no gene assigned. MetaNetX MNXR69587.
- 2-Octaprenyl-3-methyl-5-hydroxy-6-methoxy-1,4-benzoquinol + S-Adenosyl-L-methionine => S-Adenosyl-L-homocysteine + proton + Ubiquinol-8 in the cytosol. 3-Dimethylubiquinonol 3-methyltransferase (EC 2.1.1.64), no gene assigned. MetaNetX MNXR1632.
- S-Adenosyl-L-homocysteine + Menaquinol 7 + Nicotinamide adenine dinucleotide phosphate => 2-Demethylmenaquinone 7 + S-Adenosyl-L-methionine + Nicotinamide adenine dinucleotide phosphate - reduced in the cytosol. S-adenosylmethione,2-demthylmenaquinone methyltransferase (menaquinone 7), no gene assigned. MetaNetX MNXR93929.
- 2-Demethylmenaquinone 7 + Carbon dioxide + Nicotinamide adenine dinucleotide - reduced + Diphosphate => 1,4-Dihydroxy-2-naphthoate + all-trans-Heptaprenyl diphosphate + Nicotinamide adenine dinucleotide in the cytosol. 1,4-dihydroxy-2-naphthoate polyprenyltransferase (EC 2.5.1.74), no gene assigned. MetaNetX MNXR79883.
- 1,4-Dihydroxy-2-naphthoate + Phytyl diphosphate <=> Carbon dioxide + Demethylphylloquinone + proton + Diphosphate in the cytosol. 1,4-dihydroxy-2-naphthoate octaprenyltransferase (EC 2.5.1.74), encoded by WP_002360016.1. MetaNetX MNXR74896.
- 1,4-Dihydroxy-2-naphthoate + all-trans-Octaprenyl diphosphate => 2-Demethylmenaquinone 8 + Carbon dioxide + proton + Diphosphate in the cytosol. 1,4-dihydroxy-2-naphthoate octaprenyltransferase, encoded by 1169290.3.1819.peg.
- 2-Demethylmenaquinone 8 + S-Adenosyl-L-methionine <=> S-Adenosyl-L-homocysteine + proton + Menaquinone 8 in the cytosol. S-adenosylmethione:2-demthylmenaquinone methyltransferase (menaquinone 8), no gene assigned. MetaNetX MNXR68360.
- 1,4-Dihydroxy-2-naphthoate + proton + all-trans-Octaprenyl diphosphate => 2-Demethylmenaquinol 8 + Carbon dioxide + Diphosphate in the cytosol. 1,4-dihydroxy-2-naphthoate octaprenyltransferase (EC 2.5.1.74), encoded by WP_002360016.1. MetaNetX MNXR55224.
- 2-Demethylmenaquinol 8 + S-Adenosyl-L-methionine => S-Adenosyl-L-homocysteine + proton + Menaquinol 8 in the cytosol. S-adenosylmethione:2-demthylmenaquinole methyltransferase (menaquinone 8) (EC 2.1.1.163), no gene assigned. MetaNetX MNXR710.
- 2-Oxoglutarate + proton + Isochorismate <=> 2-Succinyl-6-hydroxy-2,4-cyclohexadiene-1-carboxylate + Carbon dioxide + Pyruvate in the cytosol. 2 succinyl 6 hydroxy 2 4 cyclohexadiene 1 carboxylate synthase (EC 4.2.99.20, 2.2.1.9), no gene assigned. MetaNetX MNXR27537.
- 2-Succinyl-6-hydroxy-2,4-cyclohexadiene-1-carboxylate => Water + o-Succinylbenzoate in the cytosol. O-succinylbenzoate-CoA synthase (EC 4.2.1.-), encoded by 1169290.3.442.peg. MetaNetX MNXR4945.
- ATP + Coenzyme A + o-Succinylbenzoate => AMP + Diphosphate + O-Succinylbenzoyl-CoA in the cytosol. o-succinylbenzoate-CoA ligase (EC 6.2.1.26), encoded by 1169290.3.438.peg. MetaNetX MNXR4944.
- proton + O-Succinylbenzoyl-CoA => 1,4-Dihydroxy-2-naphthoyl-CoA + Water in the cytosol. 1,4-dihydroxy-2-naphthoyl-CoA synthase, encoded by WMK_RS05760.
- 1,4-Dihydroxy-2-naphthoyl-CoA + Water => Coenzyme A + 1,4-Dihydroxy-2-naphthoate + proton in the cytosol. 1,4-dihydroxy-2-naphthoyl-CoA hydrolase, encoded by 1169290.3.436.peg.
- O-Succinylbenzoyl-CoA => Coenzyme A + 1,4-Dihydroxy-2-naphthoate in the cytosol. naphthoate synthase (EC 4.1.3.36), encoded by 1169290.3.437.peg. MetaNetX MNXR3857.
- chorismate <=> Isochorismate in the cytosol. isochorismate synthase (EC 5.4.99.6), encoded by 1169290.3.439.peg. MetaNetX MNXR3070.
- 2-Oxoglutarate + proton + Isochorismate => 2-Succinyl-5-enolpyruvyl-6-hydroxy-3-cyclohexene-1-carboxylate + Carbon dioxide in the cytosol. 2-succinyl-5-enolpyruvyl-6-hydroxy-3-cyclohexene-1-carboxylic-acid synthase (EC 2.2.1.9), encoded by 1169290.3.440.peg. MetaNetX MNXR57284.
- 2-Succinyl-5-enolpyruvyl-6-hydroxy-3-cyclohexene-1-carboxylate => 2-Succinyl-6-hydroxy-2,4-cyclohexadiene-1-carboxylate + Pyruvate in the cytosol. 2-succinyl-6-hydroxy-2,4-cyclohexadiene-1-carboxylate synthase (EC 4.2.99.20), encoded by 1169290.3.441.peg. MetaNetX MNXR57288.